One subsystem of Unknown_SEED_model (yw595/SEED), a genome-scale metabolic model of Escherichia coli KO11FL: 15 reactions and 25 genes.
The model file names no subsystems; reactions are grouped by the subsystem or pathway that their identifiers have in BiGG, VMH, KEGG or MetaCyc, so a group may be only a fragment of its pathway.

reaction | equation | compartment | EC | gene rule | PMID
glycolaldehyde:NAD+ oxidoreductase | H2O + NAD + Glycolaldehyde <=> NADH + 2 H+ + Glycolate | cytosol | 1.2.1.21 | peg.933 | -
2-Phosphoglycolate phosphohydrolase | H2O + 2-Phosphoglycolate <=> Phosphate + H+ + Glycolate | cytosol | 3.1.3.18 | peg.1536 | -
(S)-2-Hydroxy-acid:oxygen 2-oxidoreductase | O2 + Glycolate <=> H2O2 + Glyoxalate | cytosol | 1.1.3.15 | peg.1217 | -
Glyoxylate carboxy-lyase (dimerizing) | 2 Glyoxalate + H+ <=> CO2 + Tartronate semialdehyde | cytosol | 4.1.1.47 | peg.4217 | -
(R)-Glycerate:NADP+ oxidoreductase | NADP + Glycerate <=> NADPH + H+ + Tartronate semialdehyde | cytosol | 1.1.1.60 | (peg.4215) or (peg.796) | -
Hydroxypyruvate ketol-isomerase | Hydroxypyruvate <=> Tartronate semialdehyde | cytosol | 5.3.1.22 | (peg.2669) or (peg.4216) | -
(R)-Glycerate:NAD+ oxidoreductase | NAD + Glycerate <=> NADH + H+ + Tartronate semialdehyde | cytosol | 1.1.1.60 | (peg.4215) or (peg.796) | -
4-Hydroxy-2-oxoglutarate glyoxylate-lyase | 4-Hydroxy-2-oxoglutarate <=> Pyruvate + Glyoxalate | cytosol | 4.1.3.16 | peg.3804 | -
Isocitrate glyoxylate-lyase | Isocitrate <=> Succinate + Glyoxalate | cytosol | 4.1.3.1 | peg.3196 | -
hydrogen-peroxide:hydrogen-peroxide oxidoreductase | 2 H2O2 <=> 2 H2O + O2 | cytosol | 1.11.1.21, 1.11.1.6 | (peg.2385) or (peg.4515) | -
tartrate dehydrogenase | NAD + Tartrate <=> NADH + H+ + Oxaloglycolate | cytosol | 1.1.1.93 | peg.3858 | -
meso-Tartaric acid:NAD+ oxidoreductase | NAD + meso-Tartrate <=> NADH + H+ + Oxaloglycolate | cytosol | 1.1.1.93 | peg.3858 | -
10-Formyltetrahydrofolate amidohydrolase | H2O + 10-Formyltetrahydrofolate <=> Formate + H+ + Tetrahydrofolate | cytosol | 3.5.1.10 | peg.1160 | -
Formate:NAD+ oxidoreductase | NAD + Formate <=> NADH + CO2 | cytosol | 1.2.1.2 | (peg.3513 and peg.3515 and peg.3517 and peg.4469 and peg.4470 and peg.4471 and peg.4472) or (peg.3516) or (peg.3476) | -
(R,R)-Tartrate hydro-lyase | Tartrate <=> H2O + Oxaloacetate | cytosol | 4.2.1.81 | peg.869 and peg.870 | -

Subsystem: Glyoxylate and dicarboxylate metabolism